# Vancomycin resistance - Streptococcus agalactiae COH1
KEGG pathway sagt01502
Organism: Streptococcus agalactiae COH1 (Prokaryotes > Bacteria > Bacilli > Streptococcus)
Genes are placed on KEGG's reference pathway by orthology. The organism may not use every step.
Class: Human Diseases > Drug resistance: antimicrobial

Vancomycin (VCM) is a glycopeptide antibiotic agent that inhibits the synthesis of peptidolgycan in the production of bacterial cell walls. It is active in most Gram-positive bacteria and acts by binding to the D-Ala-D-Ala C-terminus of pentapeptide, thus blocking the addition of subunits to the peptidoglycan backbone. The resistance to VCM was first described among enterococci in the late 1980s in Europe. Subsequently, vancomycin-resistant enteococci (VRE) have been observed in many countries. The genes encoding resistance are carried on plasmids that can tranfer themselves from cell to cell and on tranponsons that can jump from plamids to the chromosome. Up to now, at least six resistance operon types are characterized, namely VanA, VanB, VanC, VanD, VanE and VanG. The VanA and VanB operons are detected on plasmids or in the chromosome, whereas the rest are found in the chromosome. In addition, Streptomyces, which is non-pathogenic, non-glycopeptide-producing actinomycete, also shows high-level resistance to VCM. In Streptomyces, novel genes (vanK and vanJ) are characterized with no counterparts found in the resistance clusters of pathogenic bacteria. The expression of vancomycin resistance pathway is induced by the VanS-VanR two component system, and D-Ala-D-Lac or D-Ala-D-Ser dipsipeptides are formed in place of D-Ala-D-Ala dipeptide. Thus, VCM cannot bind to pentadepsipeptide[D-Lac] or pentadepsipeptide[D-Ser]. The D-Ala-D-Lac variation shows high levels of resistance to VCM, especially in VanA type, wheras the D-Ala-D-Ser variation shows low levels of resistance. The modified pepidoglycan can interact with cross-linking enzymes (PBPs), thus cell wall is successfully formed.

Genes:
- GBSCOH1_0693: D-alanine--D-alanine ligase [K01921; EC 6.3.2.4]
- GBSCOH1_1535: alanine racemase [K01775; EC 5.1.1.1]
- GBSCOH1_0694: UDP-N-acetylmuramoylalanyl-D-glutamyl-2,6-diaminopimelate--D-alanyl-D-alanyl ligase [K01929; EC 6.3.2.10]
- GBSCOH1_0271: phospho-N-acetylmuramoyl-pentapeptide-transferase [K01000; EC 2.7.8.13]
- GBSCOH1_0460: UDP-N-acetylglucosamine--N-acetylmuramyl-(pentapeptide) pyrophosphoryl-undecaprenol N-acetylglucosamine transferase [K02563; EC 2.4.1.227]
- GBSCOH1_0094: D-alanyl-D-alanine carboxypeptidase family protein [K07260; EC 3.4.17.14]
- GBSCOH1_1211: choline binding protein D [K07260; EC 3.4.17.14]
